CLIB215 (cdanielmachado/yeast_36_strains): Sphingolipid metabolism
Organism: Saccharomyces cerevisiae S288C
63 reactions and 21 genes.
The model file names no subsystems; reactions are grouped by the subsystem or pathway that their identifiers have in BiGG, VMH, KEGG or MetaCyc, so a group may be only a fragment of its pathway.

1. Sphingoid base phosphate phosphatase  sphinganine 1 phosphatase   endoplasmic reticulum, EC 3.1.3, 3.1.3.-, 3.1.3.4
   H2O + Sphinganine 1 phosphate => Phosphate + Sphinganine  (endoplasmic reticulum)
   Genes: LCB3 or YSR3

2. Ceramide 1 synthase  24C   endoplasmic reticular
   Sphinganine + Tetracosanoyl CoA n C240CoA => Ceramide 1 Sphinganinen C240 + Coenzyme A + H+  (endoplasmic reticulum)
   Genes: LAC1 or LAG1 or YDC1

3. Alkaline ceramidase  ceramide 1   endoplasmic reticulum
   Ceramide 1 Sphinganinen C240 + Coenzyme A + H+ => Sphinganine + Tetracosanoyl CoA n C240CoA  (endoplasmic reticulum)
   Genes: YDC1

4. Ceramide 1 synthase  26C   endoplasmic reticular
   Hexacosanoyl CoA n C260CoA + Sphinganine => Ceramide 1 Sphinganinen C260 + Coenzyme A + H+  (endoplasmic reticulum)
   Genes: LAC1 or LAG1 or YDC1

5. Alkaline ceramidase  ceramide 1   endoplasmic reticulum
   Ceramide 1 Sphinganinen C260 + Coenzyme A + H+ => Hexacosanoyl CoA n C260CoA + Sphinganine  (endoplasmic reticulum)
   Genes: YDC1

6. Ceramide 2 synthase  26C   endoplasmic reticular
   Hexacosanoyl CoA n C260CoA + Phytosphingosine => Ceramide 2 Phytosphingosinen C260 + Coenzyme A + H+  (endoplasmic reticulum)
   Genes: LAC1 or LAG1 or YPC1

7. Alkaline ceramidase  ceramide 2   endoplasmic reticulum
   Ceramide 2 Phytosphingosinen C260 + Coenzyme A + H+ => Hexacosanoyl CoA n C260CoA + Phytosphingosine  (endoplasmic reticulum)
   Genes: YDC1 or YPC1

8. Ceramide 2 synthase  24C   endoplasmic reticular
   Phytosphingosine + Tetracosanoyl CoA n C240CoA => Ceramide 2 Phytosphingosinen C240 + Coenzyme A + H+  (endoplasmic reticulum)
   Genes: LAC1 or LAG1 or YPC1

9. Alkaline ceramidase  ceramide 2   endoplasmic reticulum
   Ceramide 2 Phytosphingosinen C240 + Coenzyme A + H+ => Phytosphingosine + Tetracosanoyl CoA n C240CoA  (endoplasmic reticulum)
   Genes: YDC1 or YPC1

10. Sphingoid base phosphate phosphatase  phytosphingosine 1 phosphate   endoplasmic reticulum, EC 3.1.3
   H2O + Phytosphingosine 1 phosphate => Phosphate + Phytosphingosine  (endoplasmic reticulum)
   Genes: LCB3 or YSR3

11. Serine C palmitoyltransferase, EC 2.3.1.50
   H+ + Palmitoyl-CoA (n-C16:0CoA) + L-Serine => 3 Dehydrosphinganine + CO2 + Coenzyme A  (cytosol)
   Genes: LCB1 and LCB2 and TSC3

12. 3 Dehydrosphinganine reductase, EC 1.1.1.102
   3 Dehydrosphinganine + H+ + Nicotinamide adenine dinucleotide phosphate - reduced => Nicotinamide adenine dinucleotide phosphate + Sphinganine  (cytosol)
   Genes: TSC10

13. Ceramide 1 synthase  24C
   Sphinganine + Tetracosanoyl CoA n C240CoA => Ceramide 1 Sphinganinen C240 + Coenzyme A + H+  (cytosol)
   Genes: LAC1 or LAG1

14. Ceramide 1 hydroxylase  24C
   Ceramide 1 Sphinganinen C240 + H+ + Nicotinamide adenine dinucleotide phosphate - reduced + O2 => Ceramide 2 Phytosphingosinen C240 + H2O + Nicotinamide adenine dinucleotide phosphate  (cytosol)
   Genes: SUR2

15. Ceramide 3 synthase  24C
   Ceramide 2 Phytosphingosinen C240 + H+ + Nicotinamide adenine dinucleotide phosphate - reduced + O2 => Ceramide 3 Phytosphingosinen C240OH + H2O + Nicotinamide adenine dinucleotide phosphate  (cytosol)
   Genes: SCS7

16. Inositol phosphorylceramide synthase  ceramide 3  24C   yeast specific
   Ceramide 3 Phytosphingosinen C240OH + 0.01 Phosphatidyl 1D myo inositol yeast specific => 0.01 1 2 Diacylglycerol yeast specific + 0.01 Inositol phosphorylceramide ceramide 3 24C yeast specific  (cytosol)
   Genes: AUR1

17. Inositol phosphorylceramide  ceramide 3  24C  phospholipase C
   H2O + 0.01 Inositol phosphorylceramide ceramide 3 24C yeast specific => Ceramide 3 Phytosphingosinen C240OH + H+ + 1D-myo-Inositol 1-phosphate  (cytosol)
   Genes: ISC1

18. Mannose inositol phosphorylceramide synthase  ceramide 3  24C   yeast specific
   GDP-D-mannose + 0.01 Inositol phosphorylceramide ceramide 3 24C yeast specific => GDP + H+ + 0.01 Mannose inositol phosphorylceramide ceramide 3 24C yeast specific  (cytosol)
   Genes: (CSG2 and SUR1) or (CSG2 and CSH1) Closed in the default model.

19. Mannose  inositol P 2 ceramide synthase  ceramide 3  24C   yeast specific
   0.01 Mannose inositol phosphorylceramide ceramide 3 24C yeast specific + 0.01 Phosphatidyl 1D myo inositol yeast specific => 0.01 1 2 Diacylglycerol yeast specific + 0.01 Mannose inositol P 2 ceramide ceramide 3 24C yeast specific  (cytosol)
   Genes: IPT1

20. Mannose  inositol P 2 ceramide  ceramide 3  24C  phospholipase C
   H2O + 0.01 Mannose inositol P 2 ceramide ceramide 3 24C yeast specific => Ceramide 3 Phytosphingosinen C240OH + H+ + Mannose inositol P 2  (cytosol)
   Genes: ISC1

21. Mannose inositol phosphorylceramide  ceramide 3  24C  phospholipase C
   H2O + 0.01 Mannose inositol phosphorylceramide ceramide 3 24C yeast specific => Ceramide 3 Phytosphingosinen C240OH + H+ + Mannose 1D myo Inositol 1 phosphate  (cytosol)
   Genes: ISC1

22. Inositol phosphorylceramide synthase  ceramide 2  24C   yeast specific
   Ceramide 2 Phytosphingosinen C240 + 0.01 Phosphatidyl 1D myo inositol yeast specific => 0.01 1 2 Diacylglycerol yeast specific + 0.01 Inositol phosphorylceramide ceramide 2 24C yeast specific  (cytosol)
   Genes: AUR1

23. Inositol phosphorylceramide  ceramide 2  24C  phospholipase C
   H2O + 0.01 Inositol phosphorylceramide ceramide 2 24C yeast specific => Ceramide 2 Phytosphingosinen C240 + H+ + 1D-myo-Inositol 1-phosphate  (cytosol)
   Genes: ISC1

24. Mannose inositol phosphorylceramide synthase  ceramide 2  24C   yeast specific
   GDP-D-mannose + 0.01 Inositol phosphorylceramide ceramide 2 24C yeast specific => GDP + H+ + 0.01 Mannose inositol phosphorylceramide ceramide 2 24C yeast specific  (cytosol)
   Genes: (CSG2 and SUR1) or (CSG2 and CSH1) Closed in the default model.

25. Mannose  inositol P 2 ceramide synthase  ceramide 2  26C   yeast specific
   0.01 Mannose inositol phosphorylceramide ceramide 2 24C yeast specific + 0.01 Phosphatidyl 1D myo inositol yeast specific => 0.01 1 2 Diacylglycerol yeast specific + 0.01 Mannose inositol P 2 ceramide ceramide 2 24C yeast specific  (cytosol)
   Genes: IPT1

26. Mannose  inositol P 2 ceramide  ceramide 2  24C  phospholipase C
   H2O + 0.01 Mannose inositol P 2 ceramide ceramide 2 24C yeast specific => Ceramide 2 Phytosphingosinen C240 + H+ + Mannose inositol P 2  (cytosol)
   Genes: ISC1

27. Mannose inositol phosphorylceramide  ceramide 2  24C  phospholipase C
   H2O + 0.01 Mannose inositol phosphorylceramide ceramide 2 24C yeast specific => Ceramide 2 Phytosphingosinen C240 + H+ + Mannose 1D myo Inositol 1 phosphate  (cytosol)
   Genes: ISC1

28. Ceramide 1 hydroxylase  24C
   Ceramide 1 Sphinganinen C240 + H+ + Nicotinamide adenine dinucleotide phosphate - reduced + O2 => Ceramide 2 Phytosphingosinen C240 + H2O + Nicotinamide adenine dinucleotide phosphate  (cytosol)
   Genes: SCS7

29. Inositol phosphorylceramide synthase  ceramide 1  24C   yeast specific
   Ceramide 1 Sphinganinen C240 + 0.01 Phosphatidyl 1D myo inositol yeast specific => 0.01 1 2 Diacylglycerol yeast specific + 0.01 Inositol phosphorylceramide ceramide 1 24C yeast specific  (cytosol)
   Genes: AUR1

30. Inositol phosphorylceramide  ceramide 1  24C  phospholipase C
   H2O + 0.01 Inositol phosphorylceramide ceramide 1 24C yeast specific => Ceramide 1 Sphinganinen C240 + H+ + 1D-myo-Inositol 1-phosphate  (cytosol)
   Genes: ISC1

31. Mannose inositiol phophorylceramide synthase  ceramide 1  24C   yeast specific
   GDP-D-mannose + 0.01 Inositol phosphorylceramide ceramide 1 24C yeast specific => GDP + H+ + 0.01 Mannose inositol phosphorylceramide ceramide 1 24C yeast specific  (cytosol)
   Genes: (CSG2 and SUR1) or (CSG2 and CSH1) Closed in the default model.

32. Mannose  inositol P 2 ceramide synthase  ceramide 1  24C   yeast specific
   0.01 Mannose inositol phosphorylceramide ceramide 1 24C yeast specific + 0.01 Phosphatidyl 1D myo inositol yeast specific => 0.01 1 2 Diacylglycerol yeast specific + 0.01 Mannose inositol P 2 ceramide ceramide 1 24C yeast specific  (cytosol)
   Genes: IPT1

33. Mannose  inositol P 2 ceramide  ceramide 1  24C  phospholipase C
   H2O + 0.01 Mannose inositol P 2 ceramide ceramide 1 24C yeast specific => Ceramide 1 Sphinganinen C240 + H+ + Mannose inositol P 2  (cytosol)
   Genes: ISC1

34. Mannose inositol phosphorylceramide  ceramide 1  24C  phospholipase C
   H2O + 0.01 Mannose inositol phosphorylceramide ceramide 1 24C yeast specific => Ceramide 1 Sphinganinen C240 + H+ + Mannose 1D myo Inositol 1 phosphate  (cytosol)
   Genes: ISC1

35. Ceramide 1 synthase  26C
   Hexacosanoyl CoA n C260CoA + Sphinganine => Ceramide 1 Sphinganinen C260 + Coenzyme A + H+  (cytosol)
   Genes: LAC1 or LAG1

36. Ceramide 1 hydroxylase  26C
   Ceramide 1 Sphinganinen C260 + H+ + Nicotinamide adenine dinucleotide phosphate - reduced + O2 => Ceramide 2 Phytosphingosinen C260 + H2O + Nicotinamide adenine dinucleotide phosphate  (cytosol)
   Genes: SUR2

37. Ceramide 3 synthase  26C
   Ceramide 2 Phytosphingosinen C260 + H+ + Nicotinamide adenine dinucleotide phosphate - reduced + O2 => Ceramide 3 Phytosphingosinen C260OH + H2O + Nicotinamide adenine dinucleotide phosphate  (cytosol)
   Genes: SCS7

38. Inositol phosphorylceramide synthase  ceramide 3  26C   yeast specific
   Ceramide 3 Phytosphingosinen C260OH + 0.01 Phosphatidyl 1D myo inositol yeast specific => 0.01 1 2 Diacylglycerol yeast specific + 0.01 Inositol phosphorylceramide ceramide 3 26C yeast specific  (cytosol)
   Genes: AUR1

39. Inositol phosphorylceramide  ceramide 3  26C  phospholipase C
   H2O + 0.01 Inositol phosphorylceramide ceramide 3 26C yeast specific => Ceramide 3 Phytosphingosinen C260OH + H+ + 1D-myo-Inositol 1-phosphate  (cytosol)
   Genes: ISC1

40. Mannose inositol phosphorylceramide synthase  ceramide 3  26C   yeast specific
   GDP-D-mannose + 0.01 Inositol phosphorylceramide ceramide 3 26C yeast specific => GDP + H+ + 0.01 Mannose inositol phosphorylceramide ceramide 3 26C  (cytosol)
   Genes: (CSG2 and SUR1) or (CSG2 and CSH1) Closed in the default model.

41. Mannose  inositol P 2 ceramide synthase  ceramide 3  26C   yeast specific
   0.01 Mannose inositol phosphorylceramide ceramide 3 26C + 0.01 Phosphatidyl 1D myo inositol yeast specific => 0.01 1 2 Diacylglycerol yeast specific + 0.01 Mannose inositol P 2 ceramide ceramide 3 26C yeast specific  (cytosol)
   Genes: IPT1

42. Mannose  inositol P 2 ceramide  ceramide 3  26C  phospholipase C
   H2O + 0.01 Mannose inositol P 2 ceramide ceramide 3 26C yeast specific => Ceramide 3 Phytosphingosinen C260OH + H+ + Mannose inositol P 2  (cytosol)
   Genes: ISC1

43. Mannose inositol phosphorylceramide  ceramide 3  26C  phospholipase C
   H2O + 0.01 Mannose inositol phosphorylceramide ceramide 3 26C => Ceramide 3 Phytosphingosinen C260OH + H+ + Mannose 1D myo Inositol 1 phosphate  (cytosol)
   Genes: ISC1

44. Inositol phosphoryceramide synthase  ceramide 2  26C   yeast specific
   Ceramide 2 Phytosphingosinen C260 + 0.01 Phosphatidyl 1D myo inositol yeast specific => 0.01 1 2 Diacylglycerol yeast specific + 0.01 Inositol phosphorylceramide ceramide 2 26C yeast specific  (cytosol)
   Genes: AUR1

45. Inositol phosphorylceramide  ceramide 2  26C  phospholipase C
   H2O + 0.01 Inositol phosphorylceramide ceramide 2 26C yeast specific => Ceramide 2 Phytosphingosinen C260 + H+ + 1D-myo-Inositol 1-phosphate  (cytosol)
   Genes: ISC1

46. Mannose inositol phosphorylceramide synthase  ceramide 2  26C   yeast specific
   GDP-D-mannose + 0.01 Inositol phosphorylceramide ceramide 2 26C yeast specific => GDP + H+ + 0.01 Mannose inositol phosphorylceramide ceramide 2 26C yeast specific  (cytosol)
   Genes: (CSG2 and SUR1) or (CSG2 and CSH1) Closed in the default model.

47. Mannose  inositol P 2 ceramide synthase  ceramide 2  24C   yeast specific
   0.01 Mannose inositol phosphorylceramide ceramide 2 26C yeast specific + 0.01 Phosphatidyl 1D myo inositol yeast specific => 0.01 1 2 Diacylglycerol yeast specific + 0.01 Mannose inositol P 2 ceramide ceramide 2 26C yeast specific  (cytosol)
   Genes: IPT1

48. Mannose  inositol P 2 ceramide  ceramide 2  26C  phospholipase C
   H2O + 0.01 Mannose inositol P 2 ceramide ceramide 2 26C yeast specific => Ceramide 2 Phytosphingosinen C260 + H+ + Mannose inositol P 2  (cytosol)
   Genes: ISC1

49. Mannose inositol phosphorylceramide  ceramide 2  26C  phospholipase C
   H2O + 0.01 Mannose inositol phosphorylceramide ceramide 2 26C yeast specific => Ceramide 2 Phytosphingosinen C260 + H+ + Mannose 1D myo Inositol 1 phosphate  (cytosol)
   Genes: ISC1

50. Ceramide 1 hydroxylase  26C
   Ceramide 1 Sphinganinen C260 + H+ + Nicotinamide adenine dinucleotide phosphate - reduced + O2 => Ceramide 2 Phytosphingosinen C260 + H2O + Nicotinamide adenine dinucleotide phosphate  (cytosol)
   Genes: SCS7

51. Inositol phosphorylceramide synthase  ceramide 1  26C   yeast specific
   Ceramide 1 Sphinganinen C260 + 0.01 Phosphatidyl 1D myo inositol yeast specific => 0.01 1 2 Diacylglycerol yeast specific + 0.01 Inositol phosphorylceramide ceramide 1 26C yeast specific  (cytosol)
   Genes: AUR1

52. Inositol phosphorylceramide  ceramide 1  26C  phospholipase C
   H2O + 0.01 Inositol phosphorylceramide ceramide 1 26C yeast specific => Ceramide 1 Sphinganinen C260 + H+ + 1D-myo-Inositol 1-phosphate  (cytosol)
   Genes: ISC1

53. Mannose inositol phosphorylceramide synthase  ceramide 1  26C   yeast specific
   GDP-D-mannose + 0.01 Inositol phosphorylceramide ceramide 1 26C yeast specific => GDP + H+ + 0.01 Mannose inositol phosphorylceramide ceramide 1 26C yeast specific  (cytosol)
   Genes: (CSG2 and SUR1) or (CSG2 and CSH1) Closed in the default model.

54. Mannose  inositol P 2 ceramide synthase  ceramide 1  26C   yeast specific
   0.01 Mannose inositol phosphorylceramide ceramide 1 26C yeast specific + 0.01 Phosphatidyl 1D myo inositol yeast specific => 0.01 1 2 Diacylglycerol yeast specific + 0.01 Mannose inositol P 2 ceramide ceramide 1 26C yeast specific  (cytosol)
   Genes: IPT1

55. Mannose  inositol P 2 ceramide  ceramide 1  26C  phospholipase C
   H2O + 0.01 Mannose inositol P 2 ceramide ceramide 1 26C yeast specific => Ceramide 1 Sphinganinen C260 + H+ + Mannose inositol P 2  (cytosol)
   Genes: ISC1

56. Mannose inositol phosphorylceramide  ceramide 1  26C  phospholipase C
   H2O + 0.01 Mannose inositol phosphorylceramide ceramide 1 26C yeast specific => Ceramide 1 Sphinganinen C260 + H+ + Mannose 1D myo Inositol 1 phosphate  (cytosol)
   Genes: ISC1

57. Phytosphingosine synthesis, EC 1.14.13.169
   H+ + Nicotinamide adenine dinucleotide phosphate - reduced + O2 + Sphinganine => H2O + Nicotinamide adenine dinucleotide phosphate + Phytosphingosine  (cytosol)
   Genes: SUR2

58. Ceramide 2 synthase  24C
   Phytosphingosine + Tetracosanoyl CoA n C240CoA => Ceramide 2 Phytosphingosinen C240 + Coenzyme A + H+  (cytosol)
   Genes: LAC1 or LAG1

59. Ceramide 2 synthase  26C
   Hexacosanoyl CoA n C260CoA + Phytosphingosine => Ceramide 2 Phytosphingosinen C260 + Coenzyme A + H+  (cytosol)
   Genes: LAC1 or LAG1

60. Sphingolipid long chain base kinase  phytosphingosine, EC 2.7.1.91
   ATP + Phytosphingosine => ADP + H+ + Phytosphingosine 1 phosphate  (cytosol)
   Genes: LCB4 or LCB5

61. Phytosphingosine phosphate lyase, EC 4.1.2.27
   Phytosphingosine 1 phosphate => 2 Hydroxy hexadecanal + Ethanolamine phosphate  (cytosol)
   Genes: DPL1

62. Sphingolipid long chain base kinase  sphinganine, EC 2.7.1.91
   ATP + Sphinganine => ADP + H+ + Sphinganine 1 phosphate  (cytosol)
   Genes: LCB5 or LCB4

63. Sphinganine phosphate lyase, EC 4.1.2.27
   Sphinganine 1 phosphate => Ethanolamine phosphate + Hexadecanal  (cytosol)
   Genes: DPL1